AGORA 1.03 Enterococcus dispar ATCC 51266: Purine synthesis
Organism: Enterococcus dispar ATCC 51266
11 reactions and 13 genes.

1. adenylsuccinate lyase (ADSL1r), EC 4.3.2.2
   N6-(1,2-Dicarboxyethyl)-AMP ⇌ AMP + Fumarate  (cytosol)
   Genes: 1139219.3.peg.2110 or 1139219.3.peg.504

2. adenylosuccinate lyase (ADSL2r), EC 4.3.2.2
   (S)-2-[5-Amino-1-(5-phospho-D-ribosyl)imidazole-4-carboxamido]succinate ⇌ 5-Amino-1-(5-Phospho-D-ribosyl)imidazole-4-carboxamide + Fumarate  (cytosol)
   Genes: 1139219.3.peg.2110 or 1139219.3.peg.504

3. Phosphoribosylaminoimidazolecarboxamide Formyltransferase (AICART), EC 2.1.2.3
   10-Formyltetrahydrofolate + 5-Amino-1-(5-Phospho-D-ribosyl)imidazole-4-carboxamide ⇌ 5-Formamido-1-(5-phospho-D-ribosyl)imidazole-4-carboxamide + 5,6,7,8-Tetrahydrofolate  (cytosol)
   Genes: 1139219.3.peg.513

4. IMP Cyclohydrolase (IMPC), EC 2.1.2.3, 3.5.4.10
   H2O + IMP ⇌ 5-Formamido-1-(5-phospho-D-ribosyl)imidazole-4-carboxamide  (cytosol)
   Genes: 1139219.3.peg.513

5. Glutamine Phosphoribosyldiphosphate Amidotransferase (GLUPRT), EC 2.4.2.14
   L-glutamine + H2O + 5-Phospho-alpha-D-ribose 1-diphosphate → L-glutamate(1-) + Diphosphate + 5-Phospho-beta-D-ribosylamine  (cytosol)
   Genes: 1139219.3.peg.510

6. phosphoribosylglycinamide synthetase (PRAGS)
   ATP + Glycine + 5-Phospho-beta-D-ribosylamine → ADP + N1-(5-Phospho-D-ribosyl)glycinamide + H+ + phosphate  (cytosol)
   Genes: 1139219.3.peg.514

7. phosphoribosylglycinamide formyltransferase, irreversible (GARFTi)
   10-Formyltetrahydrofolate + N1-(5-Phospho-D-ribosyl)glycinamide → N2-Formyl-N1-(5-phospho-D-ribosyl)glycinamide + H+ + 5,6,7,8-Tetrahydrofolate  (cytosol)
   Genes: 1139219.3.peg.512

8. Phosphoribosylformylglycinamidine Synthase (PRFGS), EC 6.3.5.3
   ATP + N2-Formyl-N1-(5-phospho-D-ribosyl)glycinamide + L-glutamine + H2O → ADP + 2-(Formamido)-N1-(5-phospho-D-ribosyl)acetamidine + L-glutamate(1-) + H+ + phosphate  (cytosol)
   Genes: 1139219.3.peg.507 or 1139219.3.peg.508 or 1139219.3.peg.509

9. phosphoribosylaminoimidazole synthase (PRAIS), EC 6.3.3.1
   ATP + 2-(Formamido)-N1-(5-phospho-D-ribosyl)acetamidine → ADP + 5-amino-1-(5-phospho-D-ribosyl)imidazole + 2 H+ + phosphate  (cytosol)
   Genes: 1139219.3.peg.511

10. Phosphoribosylaminoimidazole carboxylase (AIRC4)
   5-amino-1-(5-phospho-D-ribosyl)imidazole + ATP + Bicarbonate → 5-amino-1-(5-phospho-D-ribosyl)imidazole-4-carboxylate + ADP + H+ + phosphate  (cytosol)
   Genes: 1139219.3.peg.502 or 1139219.3.peg.503

11. phosphoribosylaminoimidazolesuccinocarboxamide synthase (PRASCSi), EC 6.3.2.6
   5-amino-1-(5-phospho-D-ribosyl)imidazole-4-carboxylate + L-aspartate(1-) + ATP → (S)-2-[5-Amino-1-(5-phospho-D-ribosyl)imidazole-4-carboxamido]succinate + ADP + H+ + phosphate  (cytosol)
   Genes: 1139219.3.peg.506

Genes: 1139219.3.peg.2110, 1139219.3.peg.504, 1139219.3.peg.513, 1139219.3.peg.502, 1139219.3.peg.503, 1139219.3.peg.512, 1139219.3.peg.510, 1139219.3.peg.514, 1139219.3.peg.511, 1139219.3.peg.506, 1139219.3.peg.507, 1139219.3.peg.508, 1139219.3.peg.509